Taurine and hypotaurine metabolism in Klebsiella pneumoniae subsp pneumoniae ST258 K28BO
Subsystem of AGORA2 Klebsiella pneumoniae subsp pneumoniae ST258 K28BO, a genome-scale metabolic model of Klebsiella pneumoniae subsp pneumoniae ST258 K28BO, version 2.01. It holds 3 reactions and 7 genes.
Reactions are grouped by the subsystem they have in other AGORA2 strains.

1. 3-Sulfoalanine Carboxy-Lyase (LCYSTCBOXL), EC 4.1.1.15, 4.1.1.29
   L-cysteate(1-) + proton => Carbon dioxide + Taurine  (cytoplasm)
   Genes: WP_002916576.1
   Rhea 25224; KEGG R01682; MetaNetX MNXR101032

2. L-arginine:taurine amidinotransferase (TAUAT)
   L-arginine + Taurine <=> Ornithine + Taurocyamine  (cytoplasm)
   Genes: WP_002913732.1 or BN427_RS09660 or BN427_RS06980 or WP_002887897.1 or BN427_RS11420

3. Hypotaurine:NAD+ Oxidoreductase (r0381)
   Water + Hypotaurine + Nicotinamide adenine dinucleotide <=> proton + Nicotinamide adenine dinucleotide - reduced + Taurine  (cytoplasm)
   Genes: WP_002921271.1
   MetaNetX MNXR105333